One subsystem of AGORA2 Escherichia coli EC1850, a genome-scale metabolic model of Escherichia coli EC1850, version 2.01: 24 reactions and 35 genes.

1. aconitase (half-reaction A, Citrate hydro-lyase), EC 4.2.1.3
   Citrate ⇌ cis-Aconitate + Water  (cytosol)
   Genes: BB97_RS24165 or (BB97_RS16380 and BB97_RS16380)

2. aconitase (half-reaction B, Isocitrate hydro-lyase), EC 4.2.1.3
   cis-Aconitate + Water ⇌ Isocitrate  (cytosol)
   Genes: BB97_RS24165 or (BB97_RS16380 and BB97_RS16380)

3. isocitrate dehydrogenase NAD irreversible
   Isocitrate + Nicotinamide adenine dinucleotide → 2-Oxoglutarate + Carbon dioxide + Nicotinamide adenine dinucleotide - reduced  (cytosol)

4. 2-oxoglutarate dehydrogenase, EC 1.2.4.2
   2-Oxoglutarate + proton + Thiamine diphosphate → 3-Carboxy-1-hydroxypropyl-ThPP + Carbon dioxide  (cytosol)
   Genes: 1005545.3.260_13.peg or 1005545.3.928_11.peg or 1005545.3.929_12.peg

5. 3-Carboxy-1-hydroxypropyl-ThPP:lipoamide, EC 1.2.4.2
   3-Carboxy-1-hydroxypropyl-ThPP + lipoamide ⇌ S-Succinyldihydrolipoamide + Thiamine diphosphate  (cytosol)
   Genes: 1005545.3.260_13.peg or 1005545.3.928_11.peg or 1005545.3.929_12.peg

6. Isocitrate Dehydrogenase (NADP), EC 1.1.1.42
   Isocitrate + Nicotinamide adenine dinucleotide phosphate → 2-Oxoglutarate + Carbon dioxide + Nicotinamide adenine dinucleotide phosphate - reduced  (cytosol)
   Genes: 1005545.3.1677_7.peg

7. Isocitrate lyase, EC 4.1.3.1
   Isocitrate → glyoxylate + Succinate  (cytosol)
   Genes: 1005545.3.5052_41.peg

8. succinate dehydrogenase
   Flavin adenine dinucleotide oxidized + Succinate → Flavin adenine dinucleotide reduced + Fumarate  (cytosol)

9. fumarate reductase, EC 1.3.99.1
   Fumarate + Menaquinol 8 → Menaquinone 8 + Succinate  (cytosol)
   Genes: 1005545.3.5225_24.peg

10. succinate dehydrogenase (irreversible) (menaquinone8)
   Menaquinone 8 + Succinate → Fumarate + Menaquinol 8  (cytosol)
   Genes: 1005545.3.923_29.peg or 1005545.3.924_33.peg

11. fumarate reductase, EC 1.3.99.1
   2-Demethylmenaquinol 8 + Fumarate → 2-Demethylmenaquinone 8 + Succinate  (cytosol)
   Genes: 1005545.3.5225_24.peg

12. succinate dehydrogenase (irreversible), EC 1.3.5.2
   Ubiquinone-8 + Succinate → Fumarate + Ubiquinol-8  (cytosol)
   Genes: 1005545.3.923_29.peg or 1005545.3.924_33.peg

13. fumarate reductase, EC 1.3.99.1
   Fumarate + Ubiquinol-8 → Ubiquinone-8 + Succinate  (cytosol)

14. succinyl-CoA synthetase (ADP-forming), EC 6.2.1.5
   ATP + Coenzyme A + Succinate ⇌ ADP + hydrogenphosphate + Succinyl-CoA  (cytosol)
   Genes: 1005545.3.930_21.peg or 1005545.3.931_20.peg

15. succinyl-CoA:enzyme N6-(dihydrolipoyl)lysine S-succinyltransferase, irreversible
   dihydrolipoamide + Succinyl-CoA → S-Succinyldihydrolipoamide + Coenzyme A  (cytosol)
   Genes: 1005545.3.260_13.peg or 1005545.3.928_11.peg or 1005545.3.929_12.peg

16. Fumarase, EC 4.2.1.2
   Fumarate + Water ⇌ L-malate  (cytosol)
   Genes: 1005545.3.2226_36.peg or 1005545.3.2227_34.peg or 1005545.3.5193_35.peg or 1005545.3.5211_36.peg or 1005545.3.935_37.peg

17. (S)-Malate:FAD oxidoreductase, irreversible
   Flavin adenine dinucleotide oxidized + L-malate → Flavin adenine dinucleotide reduced + Oxaloacetate  (cytosol)
   Genes: WP_000758066.1 or BB97_RS10875

18. Malate Dehydrogenase, EC 1.1.1.299, 1.1.1.37
   L-malate + Nicotinamide adenine dinucleotide ⇌ proton + Nicotinamide adenine dinucleotide - reduced + Oxaloacetate  (cytosol)
   Genes: 1005545.3.4188_38.peg

19. ITP oxaloacetate carboxy lyase adding ITP phosphoenolpyruvate forming, irreversible
   ITP(3-) + Oxaloacetate → Carbon dioxide + IDP(3-) + Phosphoenolpyruvate  (cytosol)
   Genes: BB97_RS03655

20. Oxaloacetate synthase, reversible, EC 2.3.3.1, 2.3.3.3, 4.1.3.7
   Citrate + Coenzyme A + proton ⇌ Acetyl-CoA + Water + Oxaloacetate  (cytosol)
   Genes: 1005545.3.920.peg

21. phosphoenolpyruvate carboxykinase, EC 4.1.1.49
   ATP + Oxaloacetate → ADP + Carbon dioxide + Phosphoenolpyruvate  (cytosol)
   Genes: BB97_RS04980

22. malic enzyme (NAD), EC 1.1.1.38
   L-malate + Nicotinamide adenine dinucleotide → Carbon dioxide + Nicotinamide adenine dinucleotide - reduced + Pyruvate  (cytosol)
   Genes: WP_000433455.1 or BB97_RS15615

23. Citrate Lyase, EC 4.1.3.6
   Citrate → Acetate + Oxaloacetate  (cytosol)
   Genes: BB97_RS21620 or BB97_RS21625 or BB97_RS21615

24. succinate dehyrdogenase, EC 1.3.99.1
   Flavin adenine dinucleotide reduced + Ubiquinone-8 ⇌ Flavin adenine dinucleotide oxidized + Ubiquinol-8  (cytosol)
   Genes: ((BB97_RS00785 or WP_000775540.1 or BB97_RS21150) and (BB97_RS00790 or BB97_RS21145)) or BB97_RS0125835 or BB97_RS21155

Genes: 1005545.3.260_13.peg, 1005545.3.928_11.peg, 1005545.3.929_12.peg, BB97_RS24165, BB97_RS16380, BB97_RS21620, BB97_RS21625, BB97_RS21615, 1005545.3.5225_24.peg, 1005545.3.2226_36.peg, 1005545.3.2227_34.peg, 1005545.3.5193_35.peg, 1005545.3.5211_36.peg, 1005545.3.935_37.peg, 1005545.3.1677_7.peg, 1005545.3.5052_41.peg, WP_000758066.1, BB97_RS10875, 1005545.3.4188_38.peg, WP_000433455.1, BB97_RS15615, BB97_RS03655, 1005545.3.920.peg, BB97_RS04980, BB97_RS00785, WP_000775540.1, BB97_RS21150, BB97_RS00790, BB97_RS21145, BB97_RS0125835, BB97_RS21155, 1005545.3.923_29.peg, 1005545.3.924_33.peg, 1005545.3.930_21.peg, 1005545.3.931_20.peg

Subsystem: Citric acid cycle